Anaplerotic Reactions in Methylomonas koyamae JCM 16701
Subsystem of EMBL GEMs Methylomonas koyamae JCM 16701, a genome-scale metabolic model of Methylomonas koyamae JCM 16701. It holds 3 reactions and 3 genes.
The model file names no subsystems; reactions are grouped by the subsystem or pathway that their identifiers have in BiGG, VMH, KEGG or MetaCyc, so a group may be only a fragment of its pathway.

1. Inorganic diphosphatase, EC 3.6.1.1
   H2O + Diphosphate -> H+ + 2 Phosphate  (cytosol)
   Genes: WP_054761409.1 or WP_054761696.1

2. Inorganic triphosphatase, EC 3.6.1.25
   H2O + Inorganic triphosphate -> H+ + Phosphate + Diphosphate  (cytosol)
   Genes: WP_054761409.1

3. Phosphoenolpyruvate carboxylase, EC 4.1.1.31
   CO2 + H2O + Phosphoenolpyruvate -> H+ + Oxaloacetate + Phosphate  (cytosol)
   Genes: WP_054763017.1